Metabolic pathways - Streptococcus anginosus C1051 (part 2 of 4)
KEGG pathway sang01100
Organism: Streptococcus anginosus C1051 (Prokaryotes > Bacteria > Bacilli > Streptococcus)
Genes are placed on KEGG's reference pathway by orthology. The organism may not use every step.

Coenzyme A biosynthesis, pantothenate => CoA (module M00120, complete in this genome):
Step 2: D-4'-Phosphopantothenate <=> (R)-4'-Phosphopantothenoyl-L-cysteine. CTP + D-4'-Phosphopantothenate + L-Cysteine <=> CMP + Diphosphate + (R)-4'-Phosphopantothenoyl-L-cysteine (R04231, EC 6.3.2.5). Catalysed by phosphopantothenate---cysteine ligase (CTP): coaB (SAIN_1087).
Step 3: (R)-4'-Phosphopantothenoyl-L-cysteine <=> Pantetheine 4'-phosphate. (R)-4'-Phosphopantothenoyl-L-cysteine <=> Pantetheine 4'-phosphate + CO2 (R03269, EC 4.1.1.36). Catalysed by phosphopantothenoylcysteine decarboxylase: coaC (SAIN_1088).
Step 4: Pantetheine 4'-phosphate <=> Dephospho-CoA. ATP + Pantetheine 4'-phosphate <=> Diphosphate + Dephospho-CoA (R03035, EC 2.7.7.3). Catalysed by pantetheine-phosphate adenylyltransferase: coaD (SAIN_0427).
Step 5: Dephospho-CoA <=> CoA. ATP + Dephospho-CoA <=> ADP + CoA (R00130, EC 2.7.1.24). Catalysed by dephospho-CoA kinase: coaE (SAIN_0859).

Galactose degradation, Leloir pathway, galactose => alpha-D-glucose-1P (module M00632, complete in this genome):
Step 1: D-Galactose <=> alpha-D-Galactose (R10619, EC 5.1.3.3). Catalysed by aldose 1-epimerase: galM (SAIN_0075).
Step 2: alpha-D-Galactose <=> alpha-D-Galactose 1-phosphate. ATP + alpha-D-Galactose <=> ADP + alpha-D-Galactose 1-phosphate (R01092, EC 2.7.1.6). Catalysed by galactokinase: galK (SAIN_1054).
Step 3: alpha-D-Galactose 1-phosphate + UDP-glucose <=> UDP-alpha-D-galactose + D-Glucose 1-phosphate. UDP-glucose + alpha-D-Galactose 1-phosphate <=> D-Glucose 1-phosphate + UDP-alpha-D-galactose (R00955, EC 2.7.7.12). Catalysed by UDPglucose--hexose-1-phosphate uridylyltransferase: SAIN_1053.
Step 4: UDP-alpha-D-galactose <=> UDP-glucose. UDP-glucose <=> UDP-alpha-D-galactose (R00291, EC 5.1.3.2). Catalysed by UDP-glucose 4-epimerase: galE (SAIN_0658), galE1 (SAIN_1827).

Fatty acid biosynthesis, initiation (module M00082, complete in this genome):
Step 1: Acetyl-CoA <=> Malonyl-CoA. ATP + Acetyl-CoA + HCO3- <=> ADP + Orthophosphate + Malonyl-CoA (R00742, EC 6.4.1.2). Catalysed by acetyl-CoA carboxylase, biotin carboxylase subunit: accC (SAIN_0267); acetyl-CoA carboxylase carboxyl transferase subunit alpha: accA (SAIN_0269); acetyl-CoA carboxylase carboxyl transferase subunit beta: accD (SAIN_0268); acetyl-CoA carboxylase biotin carboxyl carrier protein: accB (SAIN_0265).
Step 2: Malonyl-CoA <=> Malonyl-[acyl-carrier protein]. Malonyl-CoA + Acyl-carrier protein <=> CoA + Malonyl-[acyl-carrier protein] (R01626, EC 2.3.1.39). Catalysed by [acyl-carrier-protein] S-malonyltransferase: fabD (SAIN_0262).
Step 3: From the substrate of step 1: Acetyl-CoA <=> Acetyl-[acyl-carrier protein]. Reaction R01624. No gene is listed for this step.
Step 4: Acetyl-[acyl-carrier protein] + Malonyl-[acyl-carrier protein] <=> Acetoacetyl-[acp]. Reaction R04355 (fabF), as in step 1 of module M00083.
Alternative to steps 3-4: Acetyl-CoA + Malonyl-[acyl-carrier protein] <=> Acetoacetyl-[acp]. Acetyl-CoA + Malonyl-[acyl-carrier protein] <=> Acetoacetyl-[acp] + CoA + CO2 (R10707, EC 2.3.1.180). Catalysed by 3-oxoacyl-[acyl-carrier-protein] synthase III: fabH (SAIN_0259).

dTDP-L-Rha biosynthesis, Glc-1P => dTDP-L-Rha (module M00793, complete in this genome):
Step 1: D-Glucose 1-phosphate <=> dTDP-glucose. dTTP + D-Glucose 1-phosphate <=> Diphosphate + dTDP-glucose (R02328, EC 2.7.7.24). Catalysed by glucose-1-phosphate thymidylyltransferase: rmlA (SAIN_0655).
Step 2: dTDP-glucose <=> dTDP-4-oxo-6-deoxy-D-glucose. dTDP-glucose <=> dTDP-4-oxo-6-deoxy-D-glucose + H2O (R06513, EC 4.2.1.46). Catalysed by dTDP-glucose 4,6-dehydratase: cpsN (SAIN_0657).
Step 3: dTDP-4-oxo-6-deoxy-D-glucose <=> dTDP-4-dehydro-beta-L-rhamnose (R06514, EC 5.1.3.13). Catalysed by dTDP-4-dehydrorhamnose 3,5-epimerase: cpsM (SAIN_0656).
Step 4: dTDP-4-dehydro-beta-L-rhamnose <=> dTDP-L-rhamnose. dTDP-L-rhamnose + NADP+ <=> dTDP-4-dehydro-beta-L-rhamnose + NADPH + H+ (R02777, EC 1.1.1.133). Catalysed by dTDP-4-dehydrorhamnose reductase: rmlD (SAIN_0666).

Glycogen biosynthesis, glucose-1P => glycogen/starch (module M00854, complete in this genome):
Step 1: D-Glucose 1-phosphate <=> UDP-glucose. UTP + D-Glucose 1-phosphate <=> Diphosphate + UDP-glucose (R00289, EC 2.7.7.9). Catalysed by UTP--glucose-1-phosphate uridylyltransferase: galU (SAIN_1619).
Step 2: UDP-glucose <=> Amylose. Reaction R00292. No gene is listed for this step.
Step 3: From the substrate of step 1: D-Glucose 1-phosphate <=> ADP-glucose. ATP + D-Glucose 1-phosphate <=> Diphosphate + ADP-glucose (R00948, EC 2.7.7.27). Catalysed by glucose-1-phosphate adenylyltransferase: glgC (SAIN_0627), glgD (SAIN_0628).
Step 4: ADP-glucose <=> Amylose. ADP-glucose + Amylose <=> ADP + Amylose (R02421, EC 2.4.1.21). Catalysed by starch synthase: glgA (SAIN_0629).
Step 5: Amylose <=> Starch (R02110, EC 2.4.1.18). Catalysed by 1,4-alpha-glucan branching enzyme: glgB (SAIN_0626).

C10-C20 isoprenoid biosynthesis, bacteria (module M00364, complete in this genome):
Step 1: Dimethylallyl diphosphate + Isopentenyl diphosphate <=> Geranyl diphosphate. Dimethylallyl diphosphate + Isopentenyl diphosphate <=> Diphosphate + Geranyl diphosphate (R01658, EC 2.5.1.1). Catalysed by geranylgeranyl diphosphate synthase, type II: SAIN_1304.
Step 2: Geranyl diphosphate + Isopentenyl diphosphate <=> trans,trans-Farnesyl diphosphate. Geranyl diphosphate + Isopentenyl diphosphate <=> Diphosphate + trans,trans-Farnesyl diphosphate (R02003, EC 2.5.1.10). Catalysed by geranylgeranyl diphosphate synthase, type II: SAIN_1304.
Step 3: trans,trans-Farnesyl diphosphate + Isopentenyl diphosphate <=> Geranylgeranyl diphosphate. trans,trans-Farnesyl diphosphate + Isopentenyl diphosphate <=> Diphosphate + Geranylgeranyl diphosphate (R02061, EC 2.5.1.29). Catalysed by geranylgeranyl diphosphate synthase, type II: SAIN_1304.

Cysteine biosynthesis, serine => cysteine (module M00021, complete in this genome):
Step 1: L-Serine <=> O-Acetyl-L-serine. L-Serine + Acetyl-CoA <=> O-Acetyl-L-serine + CoA (R00586, EC 2.3.1.30). Catalysed by serine O-acetyltransferase: cysE (SAIN_1518).
Step 2: O-Acetyl-L-serine + Hydrogen sulfide <=> L-Cysteine. O-Acetyl-L-serine + Hydrogen sulfide <=> L-Cysteine + Acetate (R00897, EC 2.5.1.47). Catalysed by cysteine synthase: cysK (SAIN_0421).

Phosphate acetyltransferase-acetate kinase pathway, acetyl-CoA => acetate (module M00579, complete in this genome):
Step 1: Acetyl-CoA <=> Acetyl phosphate. Acetyl-CoA + Orthophosphate <=> CoA + Acetyl phosphate (R00230, EC 2.3.1.8). Catalysed by phosphate acetyltransferase: pta (SAIN_1103).
Step 2: Acetyl phosphate <=> Acetate. ATP + Acetate <=> ADP + Acetyl phosphate (R00315, EC 2.7.2.1). Catalysed by acetate kinase: ackA (SAIN_0200).

Glycogen degradation, glycogen => glucose-6P (module M00855, complete in this genome):
Step 1: Starch <=> D-Glucose 1-phosphate. Starch + Orthophosphate <=> Amylose + D-Glucose 1-phosphate (R02111, EC 2.4.1.1). Catalysed by glycogen phosphorylase: glgP (SAIN_0630), SAIN_1760; 4-alpha-glucanotransferase: malQ (SAIN_1761); pullulanase: pulA (SAIN_0887), pulA1 (SAIN_1767).
Step 2: D-Glucose 1-phosphate <=> D-Glucose 6-phosphate (R08639, EC 5.4.2.2). Catalysed by phosphoglucomutase: pgm (SAIN_1090), SAIN_1179.

Lysine biosynthesis, acetyl-DAP pathway, aspartate => lysine (module M00525, partly present):
Step 1: L-Aspartate <=> 4-Phospho-L-aspartate. Reaction R00480 (lysC), as in step 1 of module M00017.
Step 2: 4-Phospho-L-aspartate <=> L-Aspartate 4-semialdehyde. Reaction R02291 (asd), as in step 2 of module M00017.
Step 3: L-Aspartate 4-semialdehyde <=> (2S,4S)-4-Hydroxy-2,3,4,5-tetrahydrodipicolinate. L-Aspartate 4-semialdehyde + Pyruvate <=> (2S,4S)-4-Hydroxy-2,3,4,5-tetrahydrodipicolinate + H2O (R10147, EC 4.3.3.7). Catalysed by 4-hydroxy-tetrahydrodipicolinate synthase: dapA (SAIN_1081).
Step 4: (2S,4S)-4-Hydroxy-2,3,4,5-tetrahydrodipicolinate <=> 2,3,4,5-Tetrahydrodipicolinate. 2,3,4,5-Tetrahydrodipicolinate + NAD+ + H2O <=> (2S,4S)-4-Hydroxy-2,3,4,5-tetrahydrodipicolinate + NADH + H+ (R04198, EC 1.17.1.8). Catalysed by 4-hydroxy-tetrahydrodipicolinate reductase: dapB (SAIN_1171). Alternatively: 2,3,4,5-Tetrahydrodipicolinate + NADP+ + H2O <=> (2S,4S)-4-Hydroxy-2,3,4,5-tetrahydrodipicolinate + NADPH + H+ (R04199, EC 1.17.1.8). Catalysed by 4-hydroxy-tetrahydrodipicolinate reductase: dapB.
Step 5: 2,3,4,5-Tetrahydrodipicolinate <=> N-Acetyl-L-2-amino-6-oxopimelate. Reaction R04364. No gene is listed for this step.
Step 6: N-Acetyl-L-2-amino-6-oxopimelate <=> N6-Acetyl-LL-2,6-diaminoheptanedioate. N6-Acetyl-LL-2,6-diaminoheptanedioate + 2-Oxoglutarate <=> N-Acetyl-L-2-amino-6-oxopimelate + L-Glutamate (R04467, EC 2.6.1.-). Catalysed by aminotransferase: araT (SAIN_0041).
Step 7: N6-Acetyl-LL-2,6-diaminoheptanedioate <=> LL-2,6-Diaminoheptanedioate. N6-Acetyl-LL-2,6-diaminoheptanedioate + H2O <=> Acetate + LL-2,6-Diaminoheptanedioate (R02733, EC 3.5.1.47). Catalysed by N-acetyldiaminopimelate deacetylase: hipO (SAIN_0181).
Step 8: LL-2,6-Diaminoheptanedioate <=> meso-2,6-Diaminoheptanedioate. Reaction R02735. No gene is listed for this step.
Step 9: meso-2,6-Diaminoheptanedioate <=> L-Lysine. meso-2,6-Diaminoheptanedioate <=> L-Lysine + CO2 (R00451, EC 4.1.1.20). Catalysed by diaminopimelate decarboxylase: lysA (SAIN_1347).

Lysine biosynthesis, succinyl-DAP pathway, aspartate => lysine (module M00016, partly present):
Step 1: L-Aspartate <=> 4-Phospho-L-aspartate. Reaction R00480 (lysC), as in step 1 of module M00017.
Step 2: 4-Phospho-L-aspartate <=> L-Aspartate 4-semialdehyde. Reaction R02291 (asd), as in step 2 of module M00017.
Step 3: L-Aspartate 4-semialdehyde <=> (2S,4S)-4-Hydroxy-2,3,4,5-tetrahydrodipicolinate. Reaction R10147 (dapA), as in step 3 of module M00525.
Step 4: (2S,4S)-4-Hydroxy-2,3,4,5-tetrahydrodipicolinate <=> 2,3,4,5-Tetrahydrodipicolinate. Reaction R04198 (dapB), as in step 4 of module M00525. Alternatively: Reaction R04199 (dapB), as in step 4 of module M00525.
Step 5: 2,3,4,5-Tetrahydrodipicolinate <=> N-Succinyl-2-L-amino-6-oxoheptanedioate. Succinyl-CoA + 2,3,4,5-Tetrahydrodipicolinate + H2O <=> CoA + N-Succinyl-2-L-amino-6-oxoheptanedioate (R04365, EC 2.3.1.117). Catalysed by 2,3,4,5-tetrahydropyridine-2,6-dicarboxylate N-succinyltransferase: dapD (SAIN_0180).
Step 6: N-Succinyl-2-L-amino-6-oxoheptanedioate <=> N-Succinyl-LL-2,6-diaminoheptanedioate. Reaction R04475. No gene is listed for this step.
Step 7: N-Succinyl-LL-2,6-diaminoheptanedioate <=> LL-2,6-Diaminoheptanedioate. N-Succinyl-LL-2,6-diaminoheptanedioate + H2O <=> Succinate + LL-2,6-Diaminoheptanedioate (R02734, EC 3.5.1.18). Catalysed by succinyl-diaminopimelate desuccinylase: SAIN_1404.
Step 8: LL-2,6-Diaminoheptanedioate <=> meso-2,6-Diaminoheptanedioate. Reaction R02735. No gene is listed for this step.
Step 9: meso-2,6-Diaminoheptanedioate <=> L-Lysine. Reaction R00451 (lysA), as in step 9 of module M00525.

De novo pyrimidine biosynthesis, glutamine (+ PRPP) => UMP (module M00051, partly present):
Step 1: L-Glutamine <=> Carbamoyl phosphate. 2 ATP + L-Glutamine + HCO3- + H2O <=> 2 ADP + Orthophosphate + L-Glutamate + Carbamoyl phosphate (R00575, EC 6.3.5.5). Catalysed by carbamoyl-phosphate synthase large subunit: carB (SAIN_0793); carbamoyl-phosphate synthase small subunit: carA (SAIN_0792).
Step 2: Carbamoyl phosphate <=> N-Carbamoyl-L-aspartate. Carbamoyl phosphate + L-Aspartate <=> Orthophosphate + N-Carbamoyl-L-aspartate (R01397, EC 2.1.3.2). Catalysed by aspartate carbamoyltransferase catalytic subunit: pyrB (SAIN_0791).
Step 3: N-Carbamoyl-L-aspartate <=> (S)-Dihydroorotate. (S)-Dihydroorotate + H2O <=> N-Carbamoyl-L-aspartate (R01993, EC 3.5.2.3). Catalysed by dihydroorotase: pyrC (SAIN_0873).
Step 4: (S)-Dihydroorotate <=> Orotate. (S)-Dihydroorotate + Fumarate <=> Orotate + Succinate (R01867, EC 1.3.98.1). Catalysed by dihydroorotate dehydrogenase (fumarate): pyrDa (SAIN_1602). Alternatively: (S)-Dihydroorotate + NAD+ <=> Orotate + H+ + NADH (R01869, EC 1.3.1.14). Catalysed by dihydroorotate dehydrogenase electron transfer subunit: SAIN_0799; dihydroorotate dehydrogenase (NAD+) catalytic subunit: pyrD (SAIN_0800).
Step 5: Orotate + 5-Phospho-alpha-D-ribose 1-diphosphate <=> Orotidine 5'-phosphate. Orotidine 5'-phosphate + Diphosphate <=> Orotate + 5-Phospho-alpha-D-ribose 1-diphosphate (R01870, EC 2.4.2.10). Catalysed by orotate phosphoribosyltransferase: pyrE (SAIN_0838).
Step 6: Orotidine 5'-phosphate <=> UMP. Orotidine 5'-phosphate <=> UMP + CO2 (R00965, EC 4.1.1.23). Catalysed by orotidine-5'-phosphate decarboxylase: pyrF (SAIN_0836).

Shikimate pathway, phosphoenolpyruvate + erythrose-4P => chorismate (module M00022, partly present):
Step 1: Phosphoenolpyruvate + D-Erythrose 4-phosphate <=> 2-Dehydro-3-deoxy-D-arabino-heptonate 7-phosphate. Phosphoenolpyruvate + D-Erythrose 4-phosphate + H2O <=> 2-Dehydro-3-deoxy-D-arabino-heptonate 7-phosphate + Orthophosphate (R01826, EC 2.5.1.54). Catalysed by 3-deoxy-7-phosphoheptulonate synthase: aroG (SAIN_1434).
Step 2: 2-Dehydro-3-deoxy-D-arabino-heptonate 7-phosphate <=> 3-Dehydroquinate. 2-Dehydro-3-deoxy-D-arabino-heptonate 7-phosphate <=> 3-Dehydroquinate + Orthophosphate (R03083, EC 4.2.3.4). Catalysed by 3-dehydroquinate synthase: aroB (SAIN_1196).
Step 3: 3-Dehydroquinate <=> 3-Dehydroshikimate. 3-Dehydroquinate <=> 3-Dehydroshikimate + H2O (R03084, EC 4.2.1.10). Catalysed by 3-dehydroquinate dehydratase I: aroD (SAIN_1198).
Step 4: 3-Dehydroshikimate <=> Shikimate. Reaction R02413. No gene is listed for this step.
Step 5: Shikimate <=> Shikimate 3-phosphate. ATP + Shikimate <=> ADP + Shikimate 3-phosphate (R02412, EC 2.7.1.71). Catalysed by shikimate kinase: aroK (SAIN_1188).
Step 6: Shikimate 3-phosphate <=> 5-O-(1-Carboxyvinyl)-3-phosphoshikimate. Phosphoenolpyruvate + Shikimate 3-phosphate <=> Orthophosphate + 5-O-(1-Carboxyvinyl)-3-phosphoshikimate (R03460, EC 2.5.1.19). Catalysed by 3-phosphoshikimate 1-carboxyvinyltransferase: aroA (SAIN_1189).
Step 7: 5-O-(1-Carboxyvinyl)-3-phosphoshikimate <=> Chorismate. 5-O-(1-Carboxyvinyl)-3-phosphoshikimate <=> Chorismate + Orthophosphate (R01714, EC 4.2.3.5). Catalysed by chorismate synthase: aroC (SAIN_1195).

C5 isoprenoid biosynthesis, mevalonate pathway (module M00095, partly present):
Step 1: Acetyl-CoA <=> Acetoacetyl-CoA. 2 Acetyl-CoA <=> CoA + Acetoacetyl-CoA (R00238, EC 2.3.1.9). Catalysed by acetyl-CoA C-acetyltransferase: SAIN_0969.
Step 2: Acetoacetyl-CoA + Acetyl-CoA <=> (S)-3-Hydroxy-3-methylglutaryl-CoA. (S)-3-Hydroxy-3-methylglutaryl-CoA + CoA <=> Acetyl-CoA + H2O + Acetoacetyl-CoA (R01978, EC 2.3.3.10). Catalysed by hydroxymethylglutaryl-CoA synthase: mvaS (SAIN_0169).
Step 3: (S)-3-Hydroxy-3-methylglutaryl-CoA <=> (R)-Mevalonate. Reaction R02082. No gene is listed for this step.
Step 4: (R)-Mevalonate <=> (R)-5-Phosphomevalonate. ATP + (R)-Mevalonate <=> ADP + (R)-5-Phosphomevalonate (R02245, EC 2.7.1.36). Catalysed by mevalonate kinase: mvk (SAIN_0164).
Step 5: (R)-5-Phosphomevalonate <=> (R)-5-Diphosphomevalonate. ATP + (R)-5-Phosphomevalonate <=> ADP + (R)-5-Diphosphomevalonate (R03245, EC 2.7.4.2). Catalysed by phosphomevalonate kinase: SAIN_0166.
Step 6: (R)-5-Diphosphomevalonate <=> Isopentenyl diphosphate. ATP + (R)-5-Diphosphomevalonate <=> ADP + Orthophosphate + Isopentenyl diphosphate + CO2 (R01121, EC 4.1.1.33). Catalysed by diphosphomevalonate decarboxylase: mvaD (SAIN_0165).
Step 7: Isopentenyl diphosphate <=> Dimethylallyl diphosphate (R01123, EC 5.3.3.2). Catalysed by isopentenyl-diphosphate Delta-isomerase: fni (SAIN_0167).

Pimeloyl-ACP biosynthesis, BioC-BioH pathway, malonyl-ACP => pimeloyl-ACP (module M00572, partly present):
Step 1: Malonyl-[acyl-carrier protein] <=> Malonyl-[acp] methyl ester. Reaction R09543. No gene is listed for this step.
Step 2: Malonyl-[acp] methyl ester <=> 3-Ketoglutaryl-[acp] methyl ester. Malonyl-[acp] methyl ester + Malonyl-[acyl-carrier protein] <=> 3-Ketoglutaryl-[acp] methyl ester + CO2 + Acyl-carrier protein (R10115, EC 2.3.1.179). Catalysed by 3-oxoacyl-[acyl-carrier-protein] synthase II: fabF.
Step 3: 3-Ketoglutaryl-[acp] methyl ester <=> 3-Hydroxyglutaryl-[acp] methyl ester. 3-Ketoglutaryl-[acp] methyl ester + NADPH + H+ <=> 3-Hydroxyglutaryl-[acp] methyl ester + NADP+ (R10116, EC 1.1.1.100). Catalysed by 3-oxoacyl-[acyl-carrier protein] reductase: fabG, fabG1.
Step 4: 3-Hydroxyglutaryl-[acp] methyl ester <=> Enoylglutaryl-[acp] methyl ester. 3-Hydroxyglutaryl-[acp] methyl ester <=> Enoylglutaryl-[acp] methyl ester + H2O (R10117, EC 4.2.1.59). Catalysed by 3-hydroxyacyl-[acyl-carrier-protein] dehydratase: fabZ.
Step 5: Enoylglutaryl-[acp] methyl ester <=> Glutaryl-[acp] methyl ester. Reaction R10118. No gene is listed for this step.
Step 6: Glutaryl-[acp] methyl ester <=> 3-Ketopimeloyl-[acp] methyl ester. Glutaryl-[acp] methyl ester + Malonyl-[acyl-carrier protein] <=> 3-Ketopimeloyl-[acp] methyl ester + CO2 + Acyl-carrier protein (R10119, EC 2.3.1.179). Catalysed by 3-oxoacyl-[acyl-carrier-protein] synthase II: fabF.
Step 7: 3-Ketopimeloyl-[acp] methyl ester <=> 3-Hydroxypimeloyl-[acp] methyl ester. 3-Ketopimeloyl-[acp] methyl ester + NADPH + H+ <=> 3-Hydroxypimeloyl-[acp] methyl ester + NADP+ (R10120, EC 1.1.1.100). Catalysed by 3-oxoacyl-[acyl-carrier protein] reductase: fabG, fabG1.
Step 8: 3-Hydroxypimeloyl-[acp] methyl ester <=> Enoylpimeloyl-[acp] methyl ester. 3-Hydroxypimeloyl-[acp] methyl ester <=> Enoylpimeloyl-[acp] methyl ester + H2O (R10121, EC 4.2.1.59). Catalysed by 3-hydroxyacyl-[acyl-carrier-protein] dehydratase: fabZ.
Step 9: Enoylpimeloyl-[acp] methyl ester <=> Pimeloyl-[acyl-carrier protein] methyl ester. Reaction R10122. No gene is listed for this step.
Step 10: Pimeloyl-[acyl-carrier protein] methyl ester <=> Pimeloyl-[acyl-carrier protein]. Reaction R09725. No gene is listed for this step.

Cysteine biosynthesis, methionine => cysteine (module M00609, partly present):
Step 1: L-Methionine <=> S-Adenosyl-L-methionine. Orthophosphate + Diphosphate + S-Adenosyl-L-methionine <=> ATP + L-Methionine + H2O (R00177, EC 2.5.1.6). Catalysed by S-adenosylmethionine synthetase: metK (SAIN_0874).
Step 2: S-Adenosyl-L-methionine <=> S-Adenosyl-L-homocysteine. Reaction R10404. No gene is listed for this step.
Step 3: S-Adenosyl-L-homocysteine <=> S-Ribosyl-L-homocysteine. S-Adenosyl-L-homocysteine + H2O <=> S-Ribosyl-L-homocysteine + Adenine (R00194, EC 3.2.2.9). Catalysed by adenosylhomocysteine nucleosidase: pfs (SAIN_0517).
Step 4: S-Ribosyl-L-homocysteine <=> L-Homocysteine. S-Ribosyl-L-homocysteine <=> (S)-4,5-Dihydroxypentane-2,3-dione + L-Homocysteine (R01291, EC 4.4.1.21). Catalysed by S-ribosylhomocysteine lyase: luxS (SAIN_0394).
Step 5: L-Homocysteine <=> L-Cystathionine. Reaction R10305. No gene is listed for this step.
Step 6: L-Cystathionine <=> L-Cysteine. Reaction R01001. No gene is listed for this step.

Ornithine-ammonia cycle (module M00978, partly present):
Step 1: Ammonia <=> L-Glutamine. ATP + L-Glutamate + Ammonia <=> ADP + Orthophosphate + L-Glutamine (R00253, EC 6.3.1.2). Catalysed by glutamine synthetase: glnA (SAIN_0191).
Step 2: L-Glutamine <=> Carbamoyl phosphate. Reaction R00575 (carB, carA), as in step 1 of module M00051.
Step 3: Carbamoyl phosphate <=> L-Citrulline. Carbamoyl phosphate + L-Ornithine <=> Orthophosphate + L-Citrulline (R01398, EC 2.1.3.3). Catalysed by ornithine carbamoyltransferase: arcB (SAIN_0555).
Step 4: L-Citrulline <=> N-(L-Arginino)succinate. Reaction R01954. No gene is listed for this step.
Step 5: N-(L-Arginino)succinate <=> L-Arginine. Reaction R01086. No gene is listed for this step.
Step 6: L-Arginine <=> CO2 + Ammonia. Reaction R13308. No gene is listed for this step.

Phenylalanine biosynthesis, chorismate => phenylpyruvate => phenylalanine (module M00024, partly present):
Step 1: Chorismate <=> Prephenate (R01715, EC 5.4.99.5). Catalysed by chorismate mutase: SAIN_0762.
Step 2: Prephenate <=> Phenylpyruvate. Prephenate <=> Phenylpyruvate + H2O + CO2 (R01373, EC 4.2.1.51). Catalysed by prephenate dehydratase: pheA (SAIN_1187).
Step 3: Phenylpyruvate <=> L-Phenylalanine. Reaction R00694. No gene is listed for this step.

C4-dicarboxylic acid cycle, NADP - malic enzyme type (module M00172, partly present):
Step 1: Phosphoenolpyruvate <=> Oxaloacetate. Orthophosphate + Oxaloacetate <=> H2O + Phosphoenolpyruvate + CO2 (R00345, EC 4.1.1.31). Catalysed by phosphoenolpyruvate carboxylase: ppc (SAIN_1211).
Step 2: Oxaloacetate <=> (S)-Malate. Reaction R00343. No gene is listed for this step.
Step 3: (S)-Malate <=> Pyruvate + CO2. Reaction R00216. No gene is listed for this step.
Step 4: Pyruvate <=> Phosphoenolpyruvate. ATP + Pyruvate + Orthophosphate <=> AMP + Phosphoenolpyruvate + Diphosphate (R00206, EC 2.7.9.1). Catalysed by pyruvate, orthophosphate dikinase: ppdK (SAIN_0739).

Further reactions:
3-Oxohexanoyl-CoA <=> Butanoyl-CoA + Acetyl-CoA. Acetyl-CoA + Butanoyl-CoA <=> CoA + 3-Oxohexanoyl-CoA (R01177, EC 2.3.1.9). Catalysed by acetyl-CoA C-acetyltransferase: SAIN_0969.
Crotonoyl-CoA <=> (S)-3-Hydroxybutanoyl-CoA. (S)-3-Hydroxybutanoyl-CoA <=> Crotonoyl-CoA + H2O (R03026, EC 4.2.1.150). Catalysed by short-chain-enoyl-CoA hydratase: crt (SAIN_0968).
3-Oxopropanoate <=> 3-Hydroxypropanoate. 3-Hydroxypropanoate + NADP+ <=> 3-Oxopropanoate + NADPH + H+ (R09289, EC 1.1.1.-). Catalysed by 3-hydroxy acid dehydrogenase / malonic semialdehyde reductase: SAIN_1380.
2-Hydroxymuconate <=> gamma-Oxalocrotonate (R03966, EC 5.3.2.6). Catalysed by 4-oxalocrotonate tautomerase: xylH (SAIN_0932).
Acetaldehyde <=> Acetyl-CoA. Acetaldehyde + CoA + NAD+ <=> Acetyl-CoA + NADH + H+ (R00228, EC 1.2.1.10). Catalysed by acetaldehyde dehydrogenase / alcohol dehydrogenase: adhE (SAIN_0081).
2-Hydroxy-5-methyl-cis,cis-muconate <=> 2-Oxo-5-methyl-cis-muconate (R05389, EC 5.3.2.6). Catalysed by 4-oxalocrotonate tautomerase: xylH.
2-Oxoglutarate <=> L-Glutamate. L-Glutamate + NADP+ + H2O <=> 2-Oxoglutarate + Ammonia + NADPH + H+ (R00248, EC 1.4.1.4). Catalysed by glutamate dehydrogenase (NADP+): gdhA (SAIN_1604).
D-Erythrose 4-phosphate + Glycerone phosphate <=> Sedoheptulose 1,7-bisphosphate. Sedoheptulose 1,7-bisphosphate <=> Glycerone phosphate + D-Erythrose 4-phosphate (R01829, EC 4.1.2.13). Catalysed by fructose-bisphosphate aldolase, class II: fba.
7,8-Dihydroneopterin 3'-triphosphate <=> Dihydroneopterin phosphate. 7,8-Dihydroneopterin 3'-triphosphate + H2O <=> Dihydroneopterin phosphate + Diphosphate (R04638, EC 3.6.1.67). Catalysed by dihydroneopterin triphosphate diphosphatase: SAIN_1132.
Dihydropteroate <=> Dihydrofolate. ATP + Dihydropteroate + L-Glutamate <=> ADP + Orthophosphate + Dihydrofolate (R02237, EC 6.3.2.12, 6.3.2.17). Catalysed by dihydrofolate synthase / folylpolyglutamate synthase: SAIN_0212, folC (SAIN_1740).
Dihydrofolate <=> Tetrahydrofolate. Tetrahydrofolate + NAD+ <=> Dihydrofolate + NADH + H+ (R00936, EC 1.5.1.3). Catalysed by dihydrofolate reductase: folA (SAIN_0765).
Dihydrofolate <=> Tetrahydrofolate. Tetrahydrofolate + NADP+ <=> Dihydrofolate + NADPH + H+ (R00939, EC 1.5.1.3). Catalysed by dihydrofolate reductase: folA.
5'-Methylthioadenosine <=> 5-Methylthio-D-ribose. 5'-Methylthioadenosine + H2O <=> Adenine + 5-Methylthio-D-ribose (R01401, EC 3.2.2.9). Catalysed by adenosylhomocysteine nucleosidase: pfs.
Pyruvate <=> (S)-2-Acetolactate. (S)-2-Acetolactate + CO2 <=> 2 Pyruvate (R00226, EC 2.2.1.6). Catalysed by acetolactate synthase I/II/III large subunit: SAIN_0614.
3-Methyl-2-oxobutanoic acid <=> L-Valine. L-Valine + 2-Oxoglutarate <=> 3-Methyl-2-oxobutanoic acid + L-Glutamate (R01214, EC 2.6.1.42). Catalysed by branched-chain amino acid aminotransferase: SAIN_0982.
2-Oxobutanoate <=> (S)-2-Aceto-2-hydroxybutanoate. Pyruvate + 2-Oxobutanoate <=> (S)-2-Aceto-2-hydroxybutanoate + CO2 (R08648, EC 2.2.1.6). Catalysed by acetolactate synthase I/II/III large subunit: SAIN_0614.
(S)-3-Methyl-2-oxopentanoic acid <=> L-Isoleucine. L-Isoleucine + 2-Oxoglutarate <=> (S)-3-Methyl-2-oxopentanoic acid + L-Glutamate (R02199, EC 2.6.1.42). Catalysed by branched-chain amino acid aminotransferase: SAIN_0982.
Glutaryl-CoA <=> Crotonoyl-CoA. Glutaryl-CoA + Electron-transferring flavoprotein <=> Crotonoyl-CoA + Reduced electron-transferring flavoprotein + CO2 (R02488, EC 1.3.8.6). Catalysed by glutaryl-CoA dehydrogenase: SAIN_0971.
L-Histidinol phosphate <=> L-Histidinol. L-Histidinol phosphate + H2O <=> L-Histidinol + Orthophosphate (R03013, EC 3.1.3.15). Catalysed by histidinol-phosphatase (PHP family): SAIN_1000.
D-Glycerate <=> 2-Phospho-D-glycerate. D-Glycerate + ATP <=> 2-Phospho-D-glycerate + ADP (R08572, EC 2.7.1.165). Catalysed by glycerate 2-kinase: SAIN_0715.
L-Glutamate <=> L-Glutamyl-tRNA(Glu). tRNA(Glu) + L-Glutamate + ATP <=> L-Glutamyl-tRNA(Glu) + Diphosphate + AMP (R05578, EC 6.1.1.24). Catalysed by nondiscriminating glutamyl-tRNA synthetase: gltX (SAIN_0179).
2-Phosphoglycolate <=> Glycolate. 2-Phosphoglycolate + H2O <=> Glycolate + Orthophosphate (R01334, EC 3.1.3.18). Catalysed by phosphoglycolate phosphatase: SAIN_1814.
Glycine <=> Ammonia. Glycine + Tetrahydrofolate + NAD+ <=> 5,10-Methylenetetrahydrofolate + Ammonia + CO2 + NADH + H+ (R01221, EC 1.4.1.27). Catalysed by dihydrolipoyl dehydrogenase: acoL (SAIN_0948).
Uridine <=> alpha-D-Ribose 1-phosphate. Uridine + Orthophosphate <=> Uracil + alpha-D-Ribose 1-phosphate (R01876, EC 2.4.2.2). Catalysed by pyrimidine-nucleoside phosphorylase: pdp (SAIN_1016).
Guanosine <=> alpha-D-Ribose 1-phosphate. Guanosine + Orthophosphate <=> Guanine + alpha-D-Ribose 1-phosphate (R02147, EC 2.4.2.1). Catalysed by purine-nucleoside phosphorylase: punA (SAIN_1203); purine-nucleoside phosphorylase: deoD (SAIN_1202).
5-Amino-6-(5'-phospho-D-ribitylamino)uracil <=> 5-Amino-6-(1-D-ribitylamino)uracil. 5-Amino-6-(5'-phospho-D-ribitylamino)uracil + H2O <=> 5-Amino-6-(1-D-ribitylamino)uracil + Orthophosphate (R07280, EC 3.1.3.104). Catalysed by 5-amino-6-(5-phospho-D-ribitylamino)uracil phosphatase: SAIN_0276.
Riboflavin <=> FMN. ATP + Riboflavin <=> ADP + FMN (R00549, EC 2.7.1.26). Catalysed by riboflavin kinase / FMN adenylyltransferase: ribF (SAIN_1126).
FMN <=> FAD. ATP + FMN <=> Diphosphate + FAD (R00161, EC 2.7.7.2). Catalysed by riboflavin kinase / FMN adenylyltransferase: ribF.
Adenylyl-[sulfur-carrier protein] <=> Thiocarboxy-[sulfur-carrier protein]. [Enzyme]-S-sulfanylcysteine + Adenylyl-[sulfur-carrier protein] + Reduced acceptor <=> AMP + Thiocarboxy-[sulfur-carrier protein] + [Enzyme]-cysteine + Acceptor (R07461, EC 2.8.1.4). Catalysed by tRNA uracil 4-sulfurtransferase: thiI (SAIN_0744).
(3S)-3-Hydroxyadipyl-CoA <=> 3-Oxoadipyl-CoA. (3S)-3-Hydroxyadipyl-CoA + NAD+ <=> 3-Oxoadipyl-CoA + NADH + H+ (R06941, EC 1.1.1.157). Catalysed by 3-hydroxybutyryl-CoA dehydrogenase: hbd (SAIN_0970).
Nicotinate D-ribonucleotide <=> Deamino-NAD+. ATP + Nicotinate D-ribonucleotide <=> Diphosphate + Deamino-NAD+ (R03005, EC 2.7.7.18). Catalysed by nicotinate-nucleotide adenylyltransferase: nadD (SAIN_1415).
Deamino-NAD+ <=> NAD+. ATP + Deamino-NAD+ + Ammonia <=> AMP + Diphosphate + NAD+ (R00189, EC 6.3.1.5). Catalysed by NAD+ synthase: nadE (SAIN_0349).
Oxaloacetate + Propanoyl-CoA <=> 2-Methylcitrate. 2-Methylcitrate + CoA <=> Propanoyl-CoA + Oxaloacetate + H2O (R00931, EC 2.3.3.5). Catalysed by 2-methylcitrate synthase: citZ.
(Z)-But-2-ene-1,2,3-tricarboxylate <=> (2S,3R)-3-Hydroxybutane-1,2,3-tricarboxylate. (2S,3R)-3-Hydroxybutane-1,2,3-tricarboxylate <=> (Z)-But-2-ene-1,2,3-tricarboxylate + H2O (R04425, EC 4.2.1.99). Catalysed by aconitate hydratase A / 2-methylisocitrate dehydratase: acnA.
L-Leucine <=> 4-Methyl-2-oxopentanoate. L-Leucine + 2-Oxoglutarate <=> 4-Methyl-2-oxopentanoate + L-Glutamate (R01090, EC 2.6.1.42). Catalysed by branched-chain amino acid aminotransferase: SAIN_0982.
Enzyme N6-(dihydrolipoyl)lysine <=> Enzyme N6-(lipoyl)lysine. Enzyme N6-(dihydrolipoyl)lysine + NAD+ <=> Enzyme N6-(lipoyl)lysine + NADH + H+ (R07618, EC 1.8.1.4). Catalysed by dihydrolipoyl dehydrogenase: acoL.
D-Fructose 6-phosphate <=> D-Mannose 6-phosphate. D-Mannose 6-phosphate <=> D-Fructose 6-phosphate (R00772, EC 5.3.1.8). Catalysed by mannose-6-phosphate isomerase: manA (SAIN_1437).
Pyruvate <=> L-Alanine. L-Alanine + 2-Oxoglutarate <=> Pyruvate + L-Glutamate (R00258, EC 2.6.1.2). Catalysed by alanine-synthesizing transaminase: aspC (SAIN_1427).
